B_producta (DriesClose/Validation-PaRMMoSaHN): fatty acid beta-oxidation VI (peroxisome)
Organism: an organism or community that the file does not name
60 reactions and 5 genes.

1. Succinyl-CoA:acetyl-CoA C-acyltransferase, EC 2.3.1.9, 2.3.1.16
   CoA + 3-Oxoadipyl-CoA → Acetyl-CoA + Succinyl-CoA  (cytosol)
   Genes: OCPOBL_18985

2. acetyl-CoA:propanoyl-CoA 2-C-acetyltransferase, EC 2.3.1.9, 2.3.1.16
   Acetyl-CoA + Propionyl-CoA ⇌ CoA + 2-Methylacetoacetyl-CoA  (cytosol)
   Genes: OCPOBL_18985

3. butanoyl-CoA:acetyl-CoA C-butanoyltransferase, EC 2.3.1.9, 2.3.1.16
   Acetyl-CoA + Butyryl-CoA ⇌ CoA + 3-Oxohexanoyl-CoA  (cytosol)
   Genes: OCPOBL_18985

4. (S)-Hydroxyhexanoyl-CoA:NAD+ oxidoreductase, EC 1.1.1.35
   NAD + (S)-Hydroxyhexanoyl-CoA ⇌ H+ + NADH + 3-Oxohexanoyl-CoA  (cytosol)
   Genes: OCPOBL_18975

5. Octanoyl-CoA:acetyl-CoA C-acyltransferase, EC 2.3.1.9, 2.3.1.16
   Acetyl-CoA + Octanoyl-CoA ⇌ CoA + 3-Oxodecanoyl-CoA  (cytosol)
   Genes: OCPOBL_18985

6. (S)-Hydroxydecanoyl-CoA:NAD+ oxidoreductase, EC 1.1.1.35
   NAD + (S)-Hydroxydecanoyl-CoA ⇌ H+ + NADH + 3-Oxodecanoyl-CoA  (cytosol)
   Genes: OCPOBL_18975

7. myristoyl-CoA:acetylCoA C-myristoyltransferase, EC 2.3.1.9, 2.3.1.16
   Acetyl-CoA + Myristoyl-CoA ⇌ CoA + 3-Oxopalmitoyl-CoA  (cytosol)
   Genes: OCPOBL_18985

8. (S)-3-Hydroxyhexadecanoyl-CoA:NAD+ oxidoreductase, EC 1.1.1.35
   NAD + (S)-3-Hydroxyhexadecanoyl-CoA ⇌ H+ + NADH + 3-Oxopalmitoyl-CoA  (cytosol)
   Genes: OCPOBL_18975

9. Decanoyl-CoA:acetyl-CoA C-acyltransferase, EC 2.3.1.9, 2.3.1.16
   Acetyl-CoA + Decanoyl-CoA ⇌ CoA + 3-Oxododecanoyl-CoA  (cytosol)
   Genes: OCPOBL_18985

10. (S)-3-Hydroxydodecanoyl-CoA:NAD+ oxidoreductase, EC 1.1.1.35
   NAD + (S)-3-Hydroxydodecanoyl-CoA ⇌ H+ + NADH + 3-Oxododecanoyl-CoA  (cytosol)
   Genes: OCPOBL_18975

11. Hexanoyl-CoA:acetyl-CoA C-acyltransferase, EC 2.3.1.9, 2.3.1.16
   Acetyl-CoA + Hexanoyl-CoA ⇌ CoA + 3-Oxooctanoyl-CoA  (cytosol)
   Genes: OCPOBL_18985

12. (S)-Hydroxyoctanoyl-CoA:NAD+ oxidoreductase, EC 1.1.1.35
   NAD + (S)-Hydroxyoctanoyl-CoA ⇌ H+ + NADH + 3-Oxooctanoyl-CoA  (cytosol)
   Genes: OCPOBL_18975

13. rxn03796, EC 2.3.1.9, 2.3.1.16
   CoA + Benzoyl acetyl-CoA ⇌ H+ + Acetyl-CoA + Benzoyl-CoA  (cytosol)
   Genes: OCPOBL_18985

14. Acyl-CoA:acetyl-CoA C-acyltransferase, EC 2.3.1.9, 2.3.1.16
   Acetyl-CoA + Acyl-CoA ⇌ CoA + 3-Oxoacyl-CoA  (cytosol)
   Genes: OCPOBL_18985

15. (3S)-3-Hydroxyacyl-CoA:NAD+ oxidoreductase, EC 1.1.1.35
   NAD + (S)-3-Hydroxyacyl-CoA ⇌ H+ + NADH + 3-Oxoacyl-CoA  (cytosol)
   Genes: OCPOBL_18975

16. Lauroyl-CoA:acetyl-CoA C-acyltransferase, EC 2.3.1.9, 2.3.1.16
   Acetyl-CoA + Lauroyl-CoA ⇌ CoA + 3-Oxotetradecanoyl-CoA  (cytosol)
   Genes: OCPOBL_18985

17. (S)-3-Hydroxytetradecanoyl-CoA:NAD+ oxidoreductase, EC 1.1.1.35
   H+ + NADH + 3-Oxotetradecanoyl-CoA → NAD + (S)-3-Hydroxytetradecanoyl-CoA  (cytosol)
   Genes: OCPOBL_18975

18. (S)-3-Hydroxytetradecanoyl-CoA hydro-lyase, EC 4.2.1.74
   (S)-3-Hydroxytetradecanoyl-CoA ⇌ H2O + (2E)-Tetradecenoyl-CoA  (cytosol)
   Genes: OCPOBL_18980

19. rxn07681, EC 2.3.1.9, 2.3.1.16
   Acetyl-CoA + OPC6-CoA ⇌ CoA + 3-Oxo-OPC8-CoA  (cytosol)
   Genes: OCPOBL_18985

20. rxn07680, EC 1.1.1.35
   NAD + 3-Hydroxy-OPC8-CoA ⇌ H+ + NADH + 3-Oxo-OPC8-CoA  (cytosol)
   Genes: OCPOBL_18975

21. rxn07685, EC 2.3.1.9, 2.3.1.16
   Acetyl-CoA + OPC4-CoA ⇌ CoA + 3-Oxo-OPC6-CoA  (cytosol)
   Genes: OCPOBL_18985

22. rxn07684, EC 1.1.1.35
   NAD + 3-Hydroxy-OPC6-CoA ⇌ H+ + NADH + 3-Oxo-OPC6-CoA  (cytosol)
   Genes: OCPOBL_18975

23. rxn07689, EC 2.3.1.9, 2.3.1.16
   Acetyl-CoA + (+)-7-Isojasmonic acid CoA ⇌ CoA + 3-Oxo-OPC4-CoA  (cytosol)
   Genes: OCPOBL_18985

24. rxn07688, EC 1.1.1.35
   NAD + 3-Hydroxy-OPC4-CoA ⇌ H+ + NADH + 3-Oxo-OPC4-CoA  (cytosol)
   Genes: OCPOBL_18975

25. rxn07727, EC 2.3.1.9, 2.3.1.16
   Acetyl-CoA + (4Z,7Z,10Z,13Z,16Z,19Z)-Docosahexaenoyl-CoA ⇌ CoA + (6Z,9Z,12Z,15Z,18Z,21Z)-3-Oxotetracosahexa-6,9,12,15,18,21-enoyl-CoA  (cytosol)
   Genes: OCPOBL_18985

26. rxn07743, EC 2.3.1.9, 2.3.1.16
   Acetyl-CoA + (4Z,7Z,10Z,13Z,16Z)-Docosapentaenoyl-CoA ⇌ CoA + (6Z,9Z,12Z,15Z,18Z)-3-Oxotetracosapenta-6,9,12,15,18-enoyl-CoA  (cytosol)
   Genes: OCPOBL_18985

27. 7-methyl-3-oxo-6-octenoyl-CoA:acetyl-CoA C-acyltransferase, EC 2.3.1.9, 2.3.1.16
   CoA + 7-Methyl-3-oxo-6-octenoyl-CoA ⇌ Acetyl-CoA + 5-Methylhex-4-enoyl-CoA  (cytosol)
   Genes: OCPOBL_18985

28. 3-methylcrotonyl-CoA:acetyl-CoA C-acyltransferase, EC 2.3.1.9, 2.3.1.16
   CoA + 5-Methyl-3-oxo-4-hexenoyl-CoA ⇌ H+ + Acetyl-CoA + Dimethylacryloyl-CoA  (cytosol)
   Genes: OCPOBL_18985

29. 3-Hydroxyisopentyl-CoA hydro-lyase, EC 4.2.1.17
   3-Hydroxyisovaleryl-CoA ⇌ H2O + H+ + Dimethylacryloyl-CoA  (cytosol)
   Genes: OCPOBL_18980

30. (S)-3-Hydroxybutanoyl-CoA:NAD+ oxidoreductase, EC 1.1.1.35
   NAD + (S)-3-Hydroxybutyryl-CoA ⇌ H+ + NADH + Acetoacetyl-CoA  (cytosol)
   Genes: OCPOBL_18975

31. 3-Hydroxypropionyl-CoA hydro-lyase, EC 4.2.1.116
   3-Hydroxypropanoyl-CoA ⇌ H2O + Acrylyl-CoA  (cytosol)
   Genes: OCPOBL_18980

32. (S)-3-Hydroxydodecanoyl-CoA hydro-lyase, EC 4.2.1.74
   (S)-3-Hydroxydodecanoyl-CoA ⇌ H2O + (2E)-Dodecenoyl-CoA  (cytosol)
   Genes: OCPOBL_18980

33. (2S,3S)-3-Hydroxy-2-methylbutanoyl-CoA hydro-liase, EC 4.2.1.17
   2-methyl-3-hydroxy-butyryl-CoA ⇌ H2O + Tiglyl-CoA  (cytosol)
   Genes: OCPOBL_18980

34. Enoyl-CoA-hydratase-1, EC 4.2.1.17
   H2O + H+ + Tiglyl-CoA ⇌ 3-Hydroxy-2-methyl-butyryl-CoA  (cytosol)
   Genes: OCPOBL_18980

35. (S)-3-Hydroxyisobutyryl-CoA hydro-lyase, EC 4.2.1.17
   H2O + Methacrylyl-CoA ⇌ (S)-3-Hydroxyisobutyryl-CoA  (cytosol)
   Genes: OCPOBL_18980

36. (S)-3-Hydroxyhexadecanoyl-CoA hydro-lyase, EC 4.2.1.74
   (S)-3-Hydroxyhexadecanoyl-CoA ⇌ H2O + (2E)-Hexadecenoyl-CoA  (cytosol)
   Genes: OCPOBL_18980

37. (S)-Hydroxydecanoyl-CoA hydro-lyase, EC 4.2.1.74
   (S)-Hydroxydecanoyl-CoA ⇌ H2O + (2E)-Decenoyl-CoA  (cytosol)
   Genes: OCPOBL_18980

38. (S)-Hydroxyoctanoyl-CoA hydro-lyase, EC 4.2.1.74
   (S)-Hydroxyoctanoyl-CoA ⇌ H2O + (2E)-Octenoyl-CoA  (cytosol)
   Genes: OCPOBL_18980

39. (S)-Hydroxyhexanoyl-CoA hydro-lyase, EC 4.2.1.74
   (S)-Hydroxyhexanoyl-CoA ⇌ H2O + (2E)-Hexenoyl-CoA  (cytosol)
   Genes: OCPOBL_18980

40. 3alpha,7alpha,24-trihydroxy-5beta-cholestanoyl-CoA:NAD+ oxidoreductase, EC 1.1.1.35
   NAD + 3alpha,7alpha,24-Trihydroxy-5beta-cholestanoyl-CoA ⇌ H+ + NADH + 3alpha,7alpha-Dihydroxy-5beta-24-oxocholestanoyl-CoA  (cytosol)
   Genes: OCPOBL_18975

41. acetyl-CoA C-acyltransferase, putative / 3-ketoacyl-CoA thiolase, putative, EC 2.3.1.9, 2.3.1.16
   CoA + 3alpha,7alpha-Dihydroxy-5beta-24-oxocholestanoyl-CoA → Propionyl-CoA + Chenodeoxyglycocholoyl-CoA  (cytosol)
   Genes: OCPOBL_18985

42. 3alpha,7alpha,12alpha,24-tetrahydroxy-5beta-cholestanoyl-CoA:NAD+ oxidoreductase, EC 1.1.1.35
   NAD + 3alpha,7alpha,12alpha,24-Tetrahydroxy-5beta-cholestanoyl-CoA ⇌ H+ + NADH + 3alpha,7alpha,12alpha-Trihydroxy-5beta-24-oxocholestanoyl-CoA  (cytosol)
   Genes: OCPOBL_18975

43. 3alpha,7alpha,12alpha,24-tetrahydroxy-5beta-cholestanoyl-CoA:NAD+ oxidoreductase, EC 1.1.1.35
   NAD + (24R,25R)-3alpha,7alpha,12alpha,24-Tetrahydroxy-5beta-cholestan-26- oyl-CoA ⇌ H+ + NADH + 3alpha,7alpha,12alpha-Trihydroxy-5beta-24-oxocholestanoyl-CoA  (cytosol)
   Genes: OCPOBL_18975

44. (3S)-3-Hydroxyacyl-CoA:NAD+ oxidoreductase, EC 1.1.1.35
   NAD + (Hydroxymethylphenyl)succinyl-CoA ⇌ H+ + NADH + Benzoylsuccinyl-CoA  (cytosol)
   Genes: OCPOBL_18975

45. cis-2-Methyl-5-isopropylhexa-2,5-dienoyl-CoA hydro-lyase, EC 4.2.1.17
   H2O + cis-2-Methyl-5-isopropylhexa-2,5-dienoyl-CoA ⇌ 3-Hydroxy-2,6-dimethyl-5-methylene-heptanoyl-CoA  (cytosol)
   Genes: OCPOBL_18980

46. trans-2-Methyl-5-isopropylhexa-2,5-dienoyl-CoA hydro-lyase, EC 4.2.1.17
   H2O + trans-2-Methyl-5-isopropylhexa-2,5-dienoyl-CoA ⇌ 3-Hydroxy-2,6-dimethyl-5-methylene-heptanoyl-CoA  (cytosol)
   Genes: OCPOBL_18980

47. (S)-3-hydroxyacyl-CoA:NAD+ oxidoreductase, EC 1.1.1.35
   H+ + NADH + 3-Oxoadipyl-CoA → NAD + (3S)-3-Hydroxyadipyl-CoA  (cytosol)
   Genes: OCPOBL_18975

48. (3S)-3-hydroxyacyl-CoA hydro-lyase, EC 4.2.1.17
   H2O + 5-Carboxy-2-pentenoyl-CoA ⇌ H+ + (3S)-3-Hydroxyadipyl-CoA  (cytosol)
   Genes: OCPOBL_18980

49. (3S)-3-Hydroxyacyl-CoA hydro-lyase, EC 4.2.1.74
   (S)-3-Hydroxyacyl-CoA ⇌ H2O + trans-2-Enoyl-CoA  (cytosol)
   Genes: OCPOBL_18980

50. (3R)-3-Hydroxyacyl-CoA hydro-lyase, EC 4.2.1.17
   (R)-3-Hydroxyacyl-CoA ⇌ H2O + cis-2,3-Dehydroacyl-CoA  (cytosol)
   Genes: OCPOBL_18980

51. rxn07679, EC 4.2.1.74
   3-Hydroxy-OPC8-CoA ⇌ H2O + trans-2-Enoyl-OPC8-CoA  (cytosol)
   Genes: OCPOBL_18980

52. rxn07683, EC 4.2.1.74
   3-Hydroxy-OPC6-CoA ⇌ H2O + trans-2-Enoyl-OPC6-CoA  (cytosol)
   Genes: OCPOBL_18980

53. rxn07687, EC 4.2.1.74
   3-Hydroxy-OPC4-CoA ⇌ H2O + trans-2-Enoyl-OPC4-CoA  (cytosol)
   Genes: OCPOBL_18980

54. 3-hydroxy-5-methylhex-4-enoyl-CoA hydro-lyase, EC 4.2.1.17
   H2O + (2E)-5-Methylhexa-2,4-dienoyl-CoA ⇌ 3-Hydroxy-5-methylhex-4-enoyl-CoA  (cytosol)
   Genes: OCPOBL_18980

55. 3-hydroxy-5-methylhex-4-enoyl-CoA:NAD+ oxidoreductase, EC 1.1.1.35
   NAD + 3-Hydroxy-5-methylhex-4-enoyl-CoA ⇌ H+ + NADH + 5-Methyl-3-oxo-4-hexenoyl-CoA  (cytosol)
   Genes: OCPOBL_18975

56. 3-hydroxyacyl-CoA dehydratase (3-hydroxyoctadecanoyl-CoA), EC 4.2.1.17
   (S)-3-Hydroxyoctadecanoyl-CoA ⇌ H2O + (2E)-Octadecenoyl-CoA  (cytosol)
   Genes: OCPOBL_18980

57. 3-hydroxyacyl-CoA dehydrogenase (3-oxooctadecanoyl-CoA), EC 1.1.1.35
   NAD + (S)-3-Hydroxyoctadecanoyl-CoA → H+ + NADH + 3-Oxostearoyl-CoA  (cytosol)
   Genes: OCPOBL_18975

58. 3-ketoacyl-CoA thiolase, EC 2.3.1.9, 2.3.1.16
   CoA + 3-Oxostearoyl-CoA → H+ + Acetyl-CoA + Palmitoyl-CoA  (cytosol)
   Genes: OCPOBL_18985

59. Enoyl-CoA hydratase, EC 4.2.1.17
   H2O + H+ + Methacrylyl-CoA ⇌ 3-Hydroxyisobutyryl-CoA  (cytosol)
   Genes: OCPOBL_18980

60. 3-Hydroxy-2-methylpropanoate:NAD+ oxidoreductase, EC 1.1.1.35
   NAD + (2R)-3-hydroxy-2-methylpropanoate ⇌ H+ + NADH + (2S)-2-methyl-3-oxopropanoate  (cytosol)
   Genes: OCPOBL_06065 or OCPOBL_13295 or OCPOBL_18975